CP043320 (sDiegoMart/coralme): Transport
Organism: an organism or community that the file does not name
32 reactions and 20 genes.
The model file names no subsystems; reactions are grouped by the subsystem or pathway that their identifiers have in BiGG, VMH, KEGG or MetaCyc, so a group may be only a fragment of its pathway.

1. GLYCLTt4pprev
   Sodium [periplasm] + Glycolate [periplasm] <=> Sodium [cytosol] + Glycolate [cytosol]
   Genes: G_PA14_22350 [PA14_22350]

2. Octadecanoate transport via proton symport
   H+ [periplasm] + Octadecanoate (n-C18:0) [periplasm] => H+ [cytosol] + Octadecanoate (n-C18:0) [cytosol]
   Genes: G_PA14_27920 [FXF61_06130]

3. Octadecenoate transport via proton symport
   H+ [periplasm] + Octadecenoate (n-C18:1) [periplasm] => H+ [cytosol] + Octadecenoate (n-C18:1) [cytosol]
   Genes: G_PA14_27920 [FXF61_06130]

4. Itaconate transport via proton symport
   2 H+ [extracellular space] + Itaconate [extracellular space] <=> 2 H+ [cytosol] + Itaconate [cytosol]
   Genes: G_PA14_52840 [FXF61_01125] and G_PA14_52820 [FXF61_01130] and G_PA14_52810 [FXF61_01135]

5. PQS release
   2-heptyl-3-hydroxy-4-quinolone [cytosol] <=> 2-heptyl-3-hydroxy-4-quinolone [extracellular space]

6. rJB00285
   cis-2-Decenoic acid [cytosol] => cis-2-Decenoic acid [extracellular space]

7. rJB00237
   Sodium [extracellular space] + Citraconate [extracellular space] <=> Sodium [cytosol] + Citraconate [cytosol]
   Genes: (G_PA14_52840 [FXF61_01125] and G_PA14_52820 [FXF61_01130] and G_PA14_52810 [FXF61_01135]) or (G_PA14_52810 [FXF61_01135] and G_PA14_52820 [FXF61_01130] and G_PA14_52840 [FXF61_01125])

8. THMPPtex
   Thiamine diphosphate [extracellular space] <=> Thiamine diphosphate [cytosol]

9. BTDD_SStex
   (2S,3S)-Butane-2,3-diol [extracellular space] <=> (2S,3S)-Butane-2,3-diol [periplasm]

10. BTDDtpp_SS
   (2S,3S)-Butane-2,3-diol [periplasm] <=> (2S,3S)-Butane-2,3-diol [cytosol]

11. BTDD_mesotex
   Meso-2,3-Butanediol [extracellular space] <=> Meso-2,3-Butanediol [periplasm]

12. BTDDtpp_meso
   Meso-2,3-Butanediol [periplasm] <=> Meso-2,3-Butanediol [cytosol]

13. DODECtex
   n-Dodecane [extracellular space] <=> n-Dodecane [periplasm]

14. DODECtpp
   n-Dodecane [periplasm] <=> n-Dodecane [cytosol]

15. TETDECtex
   n-Tetradecane [extracellular space] <=> n-Tetradecane [periplasm]

16. TETDECtpp
   n-Tetradecane [periplasm] <=> n-Tetradecane [cytosol]

17. HEXDECtex
   n-Hexadecane [extracellular space] <=> n-Hexadecane [periplasm]

18. HEXDECtpp
   n-Hexadecane [periplasm] <=> n-Hexadecane [cytosol]

19. ACGLUtex
   N-Acetyl-L-glutamate [extracellular space] <=> N-Acetyl-L-glutamate [periplasm]

20. ACGLUtpp
   N-Acetyl-L-glutamate [periplasm] <=> N-Acetyl-L-glutamate [cytosol]

21. H+-translocating NADH:quinone oxidoreductase, EC 1.6.5.-
   2 H+ [cytosol] + Nicotinamide adenine dinucleotide - reduced [cytosol] + Ubiquinone-8 [cytosol] => Nicotinamide adenine dinucleotide [cytosol] + H+ [periplasm] + Ubiquinol-8 [cytosol]
   Genes: G_PA14_25280 [FXF61_03555] and G_PA14_25305 [FXF61_03560] and G_PA14_25320 [FXF61_03565] and G_PA14_25330 [FXF61_03570] and G_PA14_25340 [FXF61_03575] and G_PA14_25350 [FXF61_03580]

22. H+-translocating NADH:quinone oxidoreductase, EC 1.6.5.-
   2 H+ [cytosol] + Nicotinamide adenine dinucleotide - reduced [cytosol] + Ubiquinone-9 [cytosol] => Nicotinamide adenine dinucleotide [cytosol] + H+ [periplasm] + Ubiquinol-9 [cytosol]
   Genes: G_PA14_25280 [FXF61_03555] and G_PA14_25305 [FXF61_03560] and G_PA14_25320 [FXF61_03565] and G_PA14_25330 [FXF61_03570] and G_PA14_25340 [FXF61_03575] and G_PA14_25350 [FXF61_03580]

23. PYOH2tex
   reduced pyocyanin [cytosol] => reduced pyocyanin [extracellular space]

24. PYOtex
   pyocyanin [extracellular space] => pyocyanin [cytosol]

25. PCAtex
   phenazine-1-carboxylic acid [extracellular space] => phenazine-1-carboxylic acid [cytosol]

26. PCAH2tex
   reduced phenazine-1-carboxylic acid [cytosol] => reduced phenazine-1-carboxylic acid [extracellular space]

27. TYMtpp
   Tyramine [periplasm] <=> Tyramine [cytosol]

28. Transport of 23dhbzs (to cytosol)
   2,3-dihydroxybenzoylserine [periplasm] => 2,3-dihydroxybenzoylserine [cytosol]

29. rJB00271, EC 1.10.2.2
   2 H+ [cytosol] + 2 Ferricytochrome c [cytosol] + Ubiquinol-9 [cytosol] <=> 2 H+ [periplasm] + 2 Ferrocytochrome c [cytosol] + Ubiquinone-9 [cytosol]
   Genes: G_PA14_57570 [FXF61_11085] and G_PA14_57560 [FXF61_11080] and G_PA14_57540 [FXF61_11075]

30. CYTCBB4pp_1, EC 1.9.3.1
   0.5 O2 [cytosol] + 4 H+ [cytosol] + 2 Ferrocytochrome c [cytosol] => H2O [cytosol] + 4 H+ [periplasm] + 2 Ferricytochrome c [cytosol]
   Genes: G_PA14_44360 [FXF61_04095] and G_PA14_44390 [FXF61_04100] and G_PA14_44350 [FXF61_04105] and G_PA14_44370 [FXF61_04110] and G_PA14_72460 [FXF61_00795] Closed in the default model.

31. CYTCBB4pp_2, EC 1.9.3.1
   0.5 O2 [cytosol] + 4 H+ [cytosol] + 2 Ferrocytochrome c [cytosol] => H2O [cytosol] + 4 H+ [periplasm] + 2 Ferricytochrome c [cytosol]
   Genes: G_PA14_44360 [FXF61_04095] and G_PA14_44390 [FXF61_04100] and G_PA14_44350 [FXF61_04105] and G_PA14_44370 [FXF61_04110] and G_PA14_72460 [FXF61_00795] Closed in the default model.

32. CYTCBB4pp_3, EC 1.9.3.1
   0.5 O2 [cytosol] + 4 H+ [cytosol] + 2 Ferrocytochrome c [cytosol] => H2O [cytosol] + 4 H+ [periplasm] + 2 Ferricytochrome c [cytosol]
   Genes: (G_PA14_44360 [FXF61_04095] and G_PA14_40520 [FXF61_12610] and G_PA14_44350 [FXF61_04105] and G_PA14_44370 [FXF61_04110] and G_PA14_72460 [FXF61_00795]) or (G_PA14_44360 [FXF61_04095] and G_PA14_44350 [FXF61_04105] and G_PA14_40520 [FXF61_12610] and G_PA14_44370 [FXF61_04110] and G_PA14_72460 [FXF61_00795]) Closed in the default model.